One subsystem of blankName (SysBioChalmers/Yarrowia_Multifactor), a genome-scale metabolic model of Yarrowia lipolytica CLIB122: 27 reactions and 22 genes.

reaction | equation | compartment | EC | gene rule | PMID
citrate to cis-aconitate(3-), cytoplasmic | citrate + 1.03539 prot_Q6C9P6 → H2O + cis-aconitate | cytoplasm | - | YALI0D09361g | - Closed in the default model.
spontaneous cis-aconitate(3-) to trans-aconitate | cis-aconitate → trans-aconitate | cytoplasm | - | - | -
spontaneous cis-aconitate(3-) to trans-aconitate (reversible) | trans-aconitate → cis-aconitate | cytoplasm | - | - | -
isocitrate dehydrogenase (NADP) | NADP(+) + isocitrate + 0.178877 prot_Q6C2Y4 → NADPH + 2-oxoglutarate + carbon dioxide | cytoplasm | - | YALI0F04095g | - Closed in the default model.
isocitrate dehydrogenase (NADP+), peroxisomal | isocitrate [peroxisome] + NADP(+) [peroxisome] + 0.178877 prot_Q6C2Y4 [cytoplasm] → 2-oxoglutarate [peroxisome] + carbon dioxide [peroxisome] + NADPH [peroxisome] | several | - | YALI0F04095g | - Closed in the default model.
pyruvate carboxylase | ATP + bicarbonate + pyruvate + 0.60369 prot_Q6CAV2 → H+_p+1 + ADP + oxaloacetate + phosphate | cytoplasm | - | YALI0C24101g | -
pyruvate dehydrogenase | NAD [mitochondrion] + pyruvate [mitochondrion] + coenzyme A [mitochondrion] + 0.0248965 prot_Q6C0Y7 [cytoplasm] + 0.0205721 prot_Q6C4G4 [cytoplasm] + 0.0261443 prot_Q6C812 [cytoplasm] + 0.0303406 prot_Q6C8C6 [cytoplasm] + 0.0250149 prot_Q6CF67 [cytoplasm] → H+_p+1 [mitochondrion] + NADH [mitochondrion] + carbon dioxide [mitochondrion] + acetyl-CoA [mitochondrion] | several | - | YALI0E27005g and YALI0F20702g and YALI0D20768g and YALI0B09845g and YALI0D23683g | -
oxoglutarate dehydrogenase (lipoamide) | 2-oxoglutarate [mitochondrion] + H+_p+1 [mitochondrion] + lipoamide [mitochondrion] + 0.169842 prot_Q6C3M8 [cytoplasm] + 0.0729137 prot_Q6C5L8 [cytoplasm] + 0.0792772 prot_Q6C8C6 [cytoplasm] → carbon dioxide [mitochondrion] + S(8)-succinyldihydrolipoamide [mitochondrion] | several | - | YALI0E33517g and YALI0E16929g and YALI0D20768g | -
oxoglutarate dehydrogenase (dihydrolipoamide S-succinyltransferase) | coenzyme A [mitochondrion] + S(8)-succinyldihydrolipoamide [mitochondrion] + 0.169842 prot_Q6C3M8 [cytoplasm] + 0.0729137 prot_Q6C5L8 [cytoplasm] + 0.0792772 prot_Q6C8C6 [cytoplasm] → succinyl-CoA [mitochondrion] + dihydrolipoamide [mitochondrion] | several | - | YALI0E33517g and YALI0E16929g and YALI0D20768g | -
succinate-CoA ligase (ADP-forming) | succinyl-CoA [mitochondrion] + ADP [mitochondrion] + phosphate [mitochondrion] + 0.0474848 prot_Q6C4S9 [cytoplasm] + 0.0649876 prot_Q6CA97 [cytoplasm] → ATP [mitochondrion] + coenzyme A [mitochondrion] + succinate [mitochondrion] | several | - | YALI0D04741g and YALI0E24013g | -
succinate dehydrogenase (ubiquinone-6) | ubiquinone-6 [mitochondrion] + succinate [mitochondrion] + 0.00592946 prot_Q6C450 [cytoplasm] + 0.00977405 prot_Q6C823 [cytoplasm] + 0.022232 prot_Q6C9G6 [cytoplasm] + 0.00570536 prot_Q6CGZ0 [cytoplasm] → ubiquinol-6 [mitochondrion] + fumarate [mitochondrion] | several | - | YALI0A14784g and YALI0D11374g and YALI0E29667g and YALI0D23397g | -
succinate dehydrogenase (ubiquinone-6) (reversible) | ubiquinol-6 [mitochondrion] + fumarate [mitochondrion] + 0.0015207 prot_Q6C450 [cytoplasm] + 0.0025067 prot_Q6C823 [cytoplasm] + 0.00570171 prot_Q6C9G6 [cytoplasm] + 0.00146322 prot_Q6CGZ0 [cytoplasm] → ubiquinone-6 [mitochondrion] + succinate [mitochondrion] | several | - | YALI0A14784g and YALI0D11374g and YALI0E29667g and YALI0D23397g | -
succinate-CoA ligase (ADP-forming) (reversible) | ATP [mitochondrion] + coenzyme A [mitochondrion] + succinate [mitochondrion] + 0.134618 prot_Q6C4S9 [cytoplasm] + 0.184238 prot_Q6CA97 [cytoplasm] → succinyl-CoA [mitochondrion] + ADP [mitochondrion] + phosphate [mitochondrion] | several | - | YALI0D04741g and YALI0E24013g | -
fumarase | H2O [mitochondrion] + fumarate [mitochondrion] + 0.0127838 prot_Q6CCT2 [cytoplasm] → (S)-malate [mitochondrion] | several | - | YALI0C06776g | -
fumarase (reversible) | (S)-malate [mitochondrion] + 0.0319595 prot_Q6CCT2 [cytoplasm] → H2O [mitochondrion] + fumarate [mitochondrion] | several | - | YALI0C06776g | -
ATP-citrate lyase | ATP + citrate + coenzyme A + 0.338139 prot_Q6C3H5 + 0.25611 prot_Q6C7Y1 → ADP + oxaloacetate + phosphate + acetyl-CoA | cytoplasm | - | YALI0E34793g and YALI0D24431g | -
spontaneous cis-aconitate(3-) to trans-aconitate | cis-aconitate → trans-aconitate | mitochondrion | - | - | -
spontaneous cis-aconitate(3-) to trans-aconitate (reversible) | trans-aconitate → cis-aconitate | mitochondrion | - | - | -
citrate to cis-aconitate(3-) (reversible) | H2O [mitochondrion] + cis-aconitate [mitochondrion] + 0.0763747 prot_Q6C9P6 [cytoplasm] → citrate [mitochondrion] | several | - | YALI0D09361g | -
citrate to cis-aconitate(3-) | citrate [mitochondrion] + 1.03539 prot_Q6C9P6 [cytoplasm] → H2O [mitochondrion] + cis-aconitate [mitochondrion] | several | - | YALI0D09361g | -
citrate to cis-aconitate(3-) (reversible) | H2O [mitochondrion] + cis-aconitate [mitochondrion] + 0.0488509 prot_Q6C5V2 [cytoplasm] → citrate [mitochondrion] | several | - | YALI0E14949g | -
citrate to cis-aconitate(3-) | citrate [mitochondrion] + 0.683783 prot_Q6C5V2 [cytoplasm] → H2O [mitochondrion] + cis-aconitate [mitochondrion] | several | - | YALI0E14949g | -
isocitrate dehydrogenase | NADP(+) [mitochondrion] + isocitrate [mitochondrion] + 0.178877 prot_Q6C2Y4 [cytoplasm] → NADPH [mitochondrion] + 2-oxoglutarate [mitochondrion] + carbon dioxide [mitochondrion] | several | - | YALI0F04095g | -
isocitrate dehydrogenase (reversible) | NADPH [mitochondrion] + 2-oxoglutarate [mitochondrion] + carbon dioxide [mitochondrion] + 0.178877 prot_Q6C2Y4 [cytoplasm] → NADP(+) [mitochondrion] + isocitrate [mitochondrion] | several | - | YALI0F04095g | -
isocitrate dehydrogenase (NAD+) | NAD [mitochondrion] + isocitrate [mitochondrion] + 0.285898 prot_Q6C6Z1 [cytoplasm] + 0.286694 prot_Q6CA33 [cytoplasm] → 2-oxoglutarate [mitochondrion] + H+_p+1 [mitochondrion] + NADH [mitochondrion] + carbon dioxide [mitochondrion] | several | - | YALI0E05137g and YALI0D06303g | -
fumarase, cytoplasmic | fumarate + H2O + 0.0127838 prot_Q6CCT2 → (S)-malate | cytoplasm | - | YALI0C06776g | -
fumarase, cytoplasmic (reversible) | (S)-malate + 0.0319595 prot_Q6CCT2 → fumarate + H2O | cytoplasm | - | YALI0C06776g | -

Subsystem: Citrate cycle (TCA cycle)